One subsystem of FNEB6-bin-4_model_KBase_model (celawson87/reverseEcology), a genome-scale metabolic model of an organism or community that the file does not name: 12 reactions and 15 genes.
The model file names no subsystems; reactions are grouped by the subsystem or pathway that their identifiers have in BiGG, VMH, KEGG or MetaCyc, so a group may be only a fragment of its pathway.

1. Glycerate NAD oxidoreductase, EC 1.1.1.60
   NAD + Glycerate <-> NADH + H+ + Tartronate semialdehyde  (cytosol_0)
   Genes: ((FNEB6-bin-4.genome.CDS.3341)) or ((FNEB6-bin-4.genome.CDS.3341))

2. Glycerate NADP oxidoreductase, EC 1.1.1.60
   NADP + Glycerate <-> NADPH + H+ + Tartronate semialdehyde  (cytosol_0)
   Genes: ((FNEB6-bin-4.genome.CDS.3341)) or ((FNEB6-bin-4.genome.CDS.3341))

3. isocitrate glyoxylate lyase succinate forming, EC 4.1.3.1
   Isocitrate <-> Succinate + Glyoxalate  (cytosol_0)
   Genes: FNEB6-bin-4.genome.CDS.2816

4. 2 oxoglutarate glyoxylate succinaldehydetransferase decarboxylating, EC 2.2.1.5
   CO2 + 2-Hydroxy-3-oxoadipate <-> 2-Oxoglutarate + Glyoxalate + H+  (cytosol_0)
   Genes: FNEB6-bin-4.genome.CDS.1157

5. rxn03440, EC 4.2.1.148
   L-erythro-3-Methylmalyl-CoA <-> H2O + Mesaconyl-CoA  (cytosol_0)
   Genes: FNEB6-bin-4.genome.CDS.4216 or FNEB6-bin-4.genome.CDS.4533 or FNEB6-bin-4.genome.CDS.3966

6. hydrogen-peroxide:hydrogen-peroxide oxidoreductase, EC 1.11.1.21, 1.11.1.6
   2 H2O2 -> 2 H2O + O2  (cytosol_0)
   Genes: ((FNEB6-bin-4.genome.CDS.5211 or FNEB6-bin-4.genome.CDS.4853)) or ((FNEB6-bin-4.genome.CDS.5211 or FNEB6-bin-4.genome.CDS.4853))

7. 10-Formyltetrahydrofolate amidohydrolase, EC 3.5.1.10
   H2O + 10-Formyltetrahydrofolate -> Formate + H+ + Tetrahydrofolate  (cytosol_0)
   Genes: FNEB6-bin-4.genome.CDS.3255

8. Formate:NAD+ oxidoreductase, EC 1.17.1.9, 1.2.1.2
   NAD + Formate -> NADH + CO2  (cytosol_0)
   Genes: ((FNEB6-bin-4.genome.CDS.4713)) or ((FNEB6-bin-4.genome.CDS.4714))

9. N-Formyl-L-methionylaminoacyl-tRNA amidohydrolase, EC 3.5.1.27
   H2O + N-Formyl-L-methionylaminoacyl-tRNA <-> Formate + H+ + L-Methionylaminoacyl-tRNA  (cytosol_0)
   Genes: FNEB6-bin-4.genome.CDS.3274

10. glycine synthase, EC 1.4.4.2, 1.8.1.4, 2.1.2.10
   NAD + Glycine + Tetrahydrofolate <-> NADH + CO2 + NH3 + 5-10-Methylenetetrahydrofolate  (cytosol_0)
   Genes: FNEB6-bin-4.genome.CDS.3244

11. 2-Phosphoglycolate phosphohydrolase, EC 3.1.3.18
   H2O + 2-Phosphoglycolate -> Phosphate + Glycolate  (cytosol_0)
   Genes: FNEB6-bin-4.genome.CDS.2856

12. hydroxypyruvate carboxy lyase glycolaldehyde forming, EC 4.1.1.40
   H+ + Hydroxypyruvate <-> CO2 + Glycolaldehyde  (cytosol_0)
   Genes: FNEB6-bin-4.genome.CDS.5240

Subsystem: Glyoxylate and dicarboxylate metabolism